N-glycan degradation in Escherichia coli KTE209
Subsystem of AGORA2 Escherichia coli KTE209, a genome-scale metabolic model of Escherichia coli KTE209, version 2.01. It holds 7 reactions and 8 genes.

1. CMP-N-acetylneuraminate:alpha-N-acetylneuraminyl-2,3-beta-D-galactoside alpha-2,8-N-acetylneuraminyltransferase
   CMP-N-acetyl-beta-neuraminate(2-) + alpha-N-acetylneuraminosyl-(2->3)-beta-D-galactosyl-(1->4)-beta-D-glucosylceramide(1-) <=> CMP + GD3 + H+  (cytosol)
   Genes: WP_000347211.1 or A15S_RS08490

2. CMP-N-acetylneuraminate:alpha-N-acetylneuraminyl-2,3-beta-D-galactoside alpha-2,8-N-acetylneuraminyltransferase
   alpha-N-Acetylneuraminyl-2,3-beta-D-galactosyl-R + CMP-N-acetyl-beta-neuraminate(2-) <=> alpha-N-Acetylneuraminyl-2,8-alpha-N-acetylneuraminyl-2,3-beta-D- galactosyl-R + CMP + H+  (cytosol)
   Genes: A15S_RS08490 or WP_000347211.1

3. Acylneuraminyl hydrolase
   N-acetylneuraminate + GT1b <=> GQ1 + H2O  (cytosol)
   Genes: WP_000871498.1

4. Acylneuraminyl hydrolase
   N-acetylneuraminate + D-galactosyl-N-acylsphingosine + H+ <=> N-Acetylneuraminyl-Galactosylceramide + H2O  (cytosol)
   Genes: WP_000871498.1

5. beta-L-galactose-1-phosphate phosphohydrolase
   D-galactopyranose 1-phosphate + H2O <=> L-Galactose + phosphate  (cytosol)
   Genes: WP_001298457.1

6. D-Galactosyl-N-acetyl-D-galactosaminyl-(N-acetylneuraminyl)-D- galactosyl-D-glucosylceramide galactohydrolase
   ganglioside GM1 + H2O <=> N-Acetyl-D-galactosaminyl-1,4-beta-N-acetylneuraminyl-2,3-alpha-D- galactosyl-1,4-beta-D-glucosylceramide + D-Galactose  (cytosol)
   Genes: A15S_RS08790 or WP_000177874.1

7. UDP-alpha-D-galactose:D-galactosyl-(1->4)-beta-D-glucosyl-R 3-beta-galactosyltransferase
   D-Galactosyl-1,4-beta-D-glucosyl-R + UDP-D-galactose(2-) <=> D-Galactosyl-1,3-beta-D-galactosyl-1,4-beta-D-glucosyl-R + H+ + UDP  (cytosol)
   Genes: A15S_RS09700 or WP_000139678.1

Genes: WP_000347211.1, A15S_RS08490, WP_000871498.1, WP_001298457.1, A15S_RS08790, WP_000177874.1, A15S_RS09700, WP_000139678.1